KBase model GCF_001444425.1: Pyrimidine metabolism
Organism: Pseudohongiella spirulinae
51 reactions and 29 genes.
The model file names no subsystems; reactions are grouped by the subsystem or pathway that their identifiers have in BiGG, VMH, KEGG or MetaCyc, so a group may be only a fragment of its pathway.

reaction | equation | compartment | EC | gene rule | PMID
ATP:CMP phosphotransferase | ATP + CMP + H+ <=> ADP + CDP | cytosol | 2.7.4.14, 2.7.4.25 | PS2015_RS08160 | -
2'-Deoxycytidine diphosphate:oxidized-thioredoxin 2'-oxidoreductase | CDP + trdrd => H2O + dCDP + trdox | cytosol | 1.17.4.1 | PS2015_RS06810 or PS2015_RS06815 | -
ATP:dCDP phosphotransferase | ATP + dCDP <=> ADP + dCTP | cytosol | 2.7.4.6 | PS2015_RS06015 | -
dCTP:cytidine 5'-phosphotransferase | dCTP + Cytidine <=> CMP + H+ + dCDP | cytosol | 2.7.1.48 | PS2015_RS01375 | -
ATP:dCMP phosphotransferase | ATP + H+ + dCMP <=> ADP + dCDP | cytosol | 2.7.4.14, 2.7.4.25 | PS2015_RS08160 | -
dCTP:uridine 5'-phosphotransferase | Uridine + dCTP <=> H+ + UMP + dCDP | cytosol | 2.7.1.48 | PS2015_RS01375 | -
dATP:uridine 5'-phosphotransferase | dATP + Uridine <=> H+ + UMP + dADP | cytosol | 2.7.1.48 | PS2015_RS01375 | -
dTTP:uridine 5'-phosphotransferase | Uridine + TTP <=> H+ + UMP + dTDP | cytosol | 2.7.1.48 | PS2015_RS01375 | -
Uridine 5'-monophosphate phosphohydrolase | H2O + UMP => Phosphate + Uridine | cytosol | 3.1.3.5 | PS2015_RS07865 | -
UTP:uridine 5'-phosphotransferase | UTP + Uridine <=> UDP + H+ + UMP | cytosol | 2.7.1.48 | PS2015_RS01375 | -
dGTP:uridine 5'-phosphotransferase | dGTP + Uridine <=> H+ + UMP + dGDP | cytosol | 2.7.1.48 | PS2015_RS01375 | -
GTP:uridine 5'-phosphotransferase | GTP + Uridine <=> GDP + H+ + UMP | cytosol | 2.7.1.48 | PS2015_RS01375 | -
ATP:uridine 5'-phosphotransferase | ATP + Uridine <=> ADP + H+ + UMP | cytosol | 2.7.1.48 | PS2015_RS01375 | -
dUTP:uridine 5'-phosphotransferase | Uridine + dUTP <=> H+ + UMP + dUDP | cytosol | 2.7.1.48 | PS2015_RS01375 | -
ITP:uridine 5'-phosphotransferase | ITP + Uridine <=> H+ + IDP + UMP | cytosol | 2.7.1.48 | PS2015_RS01375 | -
ITP:cytidine 5'-phosphotransferase | ITP + Cytidine <=> CMP + H+ + IDP | cytosol | 2.7.1.48 | PS2015_RS08160 | -
ATP:UMP phosphotransferase | ATP + H+ + UMP => ADP + UDP | cytosol | 2.7.4.14, 2.7.4.22, 2.7.4.4 | - | -
dUTP:cytidine 5'-phosphotransferase | dUTP + Cytidine <=> CMP + H+ + dUDP | cytosol | 2.7.1.48 | PS2015_RS01375 | -
ATP:dUDP phosphotransferase | ATP + dUDP <=> ADP + dUTP | cytosol | 2.7.4.6 | PS2015_RS06015 | -
ATP:dUMP phosphotransferase | ADP + dUDP => ATP + H+ + dUMP | cytosol | 2.7.4.4, 2.7.4.9 | - | -
2'-Deoxyuridine 5'-monophosphate phosphohydrolase | H2O + dUMP => Phosphate + Deoxyuridine | cytosol | 3.1.3.5 | PS2015_RS07865 | -
5,10-Methylenetetrahydrofolate:dUMP C-methyltransferase | 5-10-Methylenetetrahydrofolate + dUMP => dTMP + Dihydrofolate | cytosol | 2.1.1.45 | PS2015_RS00735 | -
Thymidylate 5'-phosphohydrolase | H2O + dTMP => Phosphate + Thymidine | cytosol | 3.1.3.35, 3.1.3.5 | PS2015_RS07865 | -
thymidine:phosphate deoxy-alpha-D-ribosyltransferase | Phosphate + Thymidine <=> Thymine + deoxyribose-1-phosphate | cytosol | 2.4.2.2, 2.4.2.4 | PS2015_RS01660 | -
ATP:dTMP phosphotransferase | ATP + H+ + dTMP <=> ADP + dTDP | cytosol | 2.7.4.12, 2.7.4.13, 2.7.4.9 | PS2015_RS09830 and PS2015_RS07540 | -
dTTP:cytidine 5'-phosphotransferase | TTP + Cytidine <=> CMP + H+ + dTDP | cytosol | 2.7.1.48 | PS2015_RS01375 | -
ATP:dTDP phosphotransferase | ATP + dTDP <=> ADP + TTP | cytosol | 2.7.4.6 | PS2015_RS06015 | -
dGTP:cytidine 5'-phosphotransferase | dGTP + Cytidine <=> CMP + H+ + dGDP | cytosol | 2.7.1.48 | PS2015_RS01375 | -
dATP:cytidine 5'-phosphotransferase | dATP + Cytidine <=> CMP + H+ + dADP | cytosol | 2.7.1.48 | PS2015_RS01375 | -
dCTP aminohydrolase | H2O + H+ + dCTP => NH3 + dUTP | cytosol | 3.5.4.13 | PS2015_RS08470 | -
NADPH:oxidized-thioredoxin oxidoreductase | NADPH + H+ + trdox <=> NADP + trdrd | cytosol | 1.6.4.5, 1.8.1.9 | PS2015_RS07765 and PS2015_RS07360 | -
2'-Deoxyuridine 5'-diphosphate:oxidized-thioredoxin 2'-oxidoreductase | UDP + trdrd => H2O + dUDP + trdox | cytosol | 1.17.4.1 | PS2015_RS06810 or PS2015_RS06815 | -
ATP:CDP phosphotransferase | ATP + CDP <=> ADP + CTP | cytosol | 2.7.4.6 | PS2015_RS06015 | -
UTP:ammonia ligase(ADP-forming) | ATP + NH3 + UTP <=> ADP + Phosphate + CTP + 2 H+ | cytosol | 6.3.4.2 | PS2015_RS06955 | -
CTP aminohydrolase | H2O + CTP + H+ => NH3 + UTP | cytosol | 3.5.4.13 | PS2015_RS08470 | -
UTP:L-glutamine amido-ligase (ADP-forming) | H2O + ATP + L-Glutamine + UTP => ADP + Phosphate + L-Glutamate + CTP + 2 H+ | cytosol | 6.3.4.2 | PS2015_RS06955 | -
UTP:cytidine 5'-phosphotransferase | UTP + Cytidine <=> UDP + CMP + H+ | cytosol | 2.7.1.48 | PS2015_RS01375 | -
ATP:UDP phosphotransferase | ATP + UDP <=> ADP + UTP | cytosol | 2.7.4.6 | PS2015_RS06015 | -
2'-Deoxycytidine 5'-monophosphate phosphohydrolase | H2O + dCMP => Phosphate + Deoxycytidine | cytosol | 3.1.3.-, 3.1.3.5 | PS2015_RS07865 | -
Cytosine aminohydrolase | H2O + H+ + Cytosine => NH3 + Uracil | cytosol | 3.5.4.1 | PS2015_RS01355 | -
uracil hydro-lyase (adding D-ribose 5-phosphate;pseudouridine-5'-phosphate-forming) | Uracil + ribose-5-phosphate => H2O + Pseudouridine 5'-phosphate | cytosol | 3.2.-.-, 4.2.1.70 | (PS2015_RS09250 and PS2015_RS13320) or (PS2015_RS10695 and PS2015_RS15095 and PS2015_RS07490 and PS2015_RS07795 and PS2015_RS08210) | -
Orotidine-5'-phosphate:diphosphate phospho-alpha-D-ribosyl-transferase | PRPP + Orotate => PPi + H+ + Orotidylic acid | cytosol | 2.4.2.10 | PS2015_RS14960 | -
orotidine-5'-phosphate carboxy-lyase (UMP-forming) | H+ + Orotidylic acid => CO2 + UMP | cytosol | 4.1.1.23 | PS2015_RS08140 | -
(S)-Dihydroorotate amidohydrolase | H2O + S-Dihydroorotate <=> H+ + N-Carbamoyl-L-aspartate | cytosol | 3.5.2.3 | PS2015_RS08525 | -
Cytidine-5'-monophosphate phosphohydrolase | H2O + CMP => Phosphate + Cytidine | cytosol | 3.1.3.5, 3.1.3.91 | PS2015_RS07865 | -
GTP:cytidine 5'-phosphotransferase | GTP + Cytidine <=> GDP + CMP + H+ | cytosol | 2.7.1.-, 2.7.1.48 | PS2015_RS01375 | -
ATP:cytidine 5'-phosphotransferase | ATP + Cytidine <=> ADP + CMP + H+ | cytosol | 2.7.1.-, 2.7.1.213, 2.7.1.48 | PS2015_RS01375 | -
5-Methylcytosine aminohydrolase | H2O + H+ + 5-Methylcytosine => NH3 + Thymine | cytosol | 3.5.4.1 | PS2015_RS01355 | -
P1,P4-bis(5'-uridyl)-tetraphosphate uridylohydrolase | H2O + UppppU => UTP + H+ + UMP | cytosol | 3.6.1.17 | PS2015_RS03880 | -
hydrogen-carbonate:L-glutamine amido-ligase (ADP-forming, carbamate-phosphorylating) | H2O + 2 ATP + L-Glutamine + H2CO3 => 2 ADP + Phosphate + L-Glutamate + 2 H+ + Carbamoylphosphate | cytosol | 6.3.5.5 | PS2015_RS13390 and PS2015_RS13395 | -
Carbamoyl-phosphate:L-aspartate carbamoyltransferase | L-Aspartate + Carbamoylphosphate => Phosphate + H+ + N-Carbamoyl-L-aspartate | cytosol | 2.1.3.2 | PS2015_RS06770 | -

Genes: PS2015_RS08160, PS2015_RS06015, PS2015_RS01375, PS2015_RS07865, PS2015_RS08140, PS2015_RS01355, PS2015_RS14960, PS2015_RS08525, PS2015_RS01660, PS2015_RS09250, PS2015_RS13320, PS2015_RS10695, PS2015_RS15095, PS2015_RS07490, PS2015_RS07795, PS2015_RS08210, PS2015_RS06955, PS2015_RS06770, PS2015_RS03880, PS2015_RS08470, PS2015_RS13390, PS2015_RS13395, PS2015_RS06810, PS2015_RS06815, PS2015_RS09830, PS2015_RS07540, PS2015_RS07765, PS2015_RS07360, PS2015_RS00735